SRR9219983.asm1 (Gibbons-Lab/2021_microbiome_course_data): Transport, Inner Membrane (part 2 of 2)
Organism: an organism or community that the file does not name
241 reactions and 176 genes.
The model file names no subsystems; reactions are grouped by the subsystem or pathway that their identifiers have in BiGG, VMH, KEGG or MetaCyc, so a group may be only a fragment of its pathway.

126. Melibiose transport in via symport (periplasm) (MELIBt2pp)
   H+ [periplasm] + Melibiose [periplasm] => H+ [cytosol] + Melibiose [cytosol]
   Genes: k141_226_101
   MetaNetX MNXR138587

127. Methanol reversible transport via diffusion (periplasm) (MEOHtrpp)
   Methanol [periplasm] <=> Methanol [cytosol]
   Genes: none (spontaneous)
   Rhea 34871, 34872; MetaNetX MNXR101464

128. 1-O-methyl-Beta-D-glucuronate transport via proton symport (periplasm) (METGLCURt2pp)
   H+ [periplasm] + 1-O-methyl-Beta-D-glucuronate [periplasm] => H+ [cytosol] + 1-O-methyl-Beta-D-glucuronate [cytosol]
   Genes: k141_226_101

129. Magnesium transport in via proton symport (periplasm) (MGt2pp)
   H+ [periplasm] + Magnesium [periplasm] => H+ [cytosol] + Magnesium [cytosol]
   Genes: k141_6_56
   MetaNetX MNXR101553

130. Mannitol transport via PEP:Pyr PTS (periplasm) (MNLptspp)
   D-Mannitol [periplasm] + Phosphoenolpyruvate [cytosol] => D-Mannitol 1-phosphate [cytosol] + Pyruvate [cytosol]
   Genes: k141_57_20 or (k141_57_20 and k141_57_56) or (k141_222_13 and k141_222_14 and k141_57_56)
   MetaNetX MNXR101677

131. Manganese (Mn+2) transport in via proton symport (periplasm) (MNt2pp)
   H+ [periplasm] + Manganese [periplasm] => H+ [cytosol] + Manganese [cytosol]
   Genes: k141_226_45
   Rhea 29007, 29008; MetaNetX MNXR101681

132. Passive diffusion (M_XYLtpp)
   M-Xylene [periplasm] <=> M-Xylene [cytosol]
   MetaNetX MNXR101794

133. Nitrogen exchange, diffusion (periplasm) (N2trpp)
   Nitrogen [periplasm] <=> Nitrogen [cytosol]
   MetaNetX MNXR101799

134. Nitrate transport via ABC system (periplasm) (NO3abcpp), EC 3.6.3.26
   ATP [cytosol] + H2O [cytosol] + Nitrate [periplasm] => ADP [cytosol] + H+ [cytosol] + Nitrate [cytosol] + Phosphate [cytosol]
   Genes: k141_89_59 or (k141_131_27 and k141_89_59) or (k141_175_12 and k141_89_58) or (k141_89_58 and k141_89_59)
   Rhea 13181, 13182; MetaNetX MNXR101991

135. Oxaloacetate transport via proton symport 2 H  periplasm (OAAt2_2pp)
   2 H+ [periplasm] + Oxaloacetate [periplasm] => 2 H+ [cytosol] + Oxaloacetate [cytosol]
   Genes: k141_148_1
   MetaNetX MNXR102101

136. Ornithine transport via ABC system (periplasm) (ORNabcpp), EC 3.6.3.21
   ATP [cytosol] + H2O [cytosol] + Ornithine [periplasm] => ADP [cytosol] + H+ [cytosol] + Ornithine [cytosol] + Phosphate [cytosol]
   Genes: k141_152_39 or k141_86_5 or (k141_152_39 and k141_43_32) or (k141_152_39 and k141_86_5) or (k141_122_116 and k141_122_118 and k141_43_31) or (k141_122_117 and k141_152_37 and k141_86_6)
   Rhea 29883, 29884; MetaNetX MNXR102222

137. Orotate transport via proton symport (2 H) (periplasm) (OROTt2_2pp)
   2 H+ [periplasm] + Orotate [periplasm] => 2 H+ [cytosol] + Orotate [cytosol]
   Genes: k141_148_1
   Rhea 29347, 29348; MetaNetX MNXR102229

138. Phosphatidate transport via ABC system (n-C12:0, periplasm) (PA120abcpp)
   ATP [cytosol] + H2O [cytosol] + 1,2-didodecanoyl-sn-glycerol 3-phosphate [cytosol] => ADP [cytosol] + H+ [cytosol] + 1,2-didodecanoyl-sn-glycerol 3-phosphate [periplasm] + Phosphate [cytosol]
   Genes: k141_130_12 or k141_130_59 or k141_152_29
   MetaNetX MNXR102304

139. Phosphatidate transport via ABC system (n-C14:0, periplasm) (PA140abcpp)
   ATP [cytosol] + H2O [cytosol] + 1,2-ditetradecanoyl-sn-glycerol 3-phosphate [cytosol] => ADP [cytosol] + H+ [cytosol] + 1,2-ditetradecanoyl-sn-glycerol 3-phosphate [periplasm] + Phosphate [cytosol]
   Genes: k141_130_12 or k141_130_59
   MetaNetX MNXR102305

140. Phosphatidate transport via ABC system (n-C14:1, periplasm) (PA141abcpp)
   ATP [cytosol] + H2O [cytosol] + 1,2-ditetradec-7-enoyl-sn-glycerol 3-phosphate [cytosol] => ADP [cytosol] + H+ [cytosol] + 1,2-ditetradec-7-enoyl-sn-glycerol 3-phosphate [periplasm] + Phosphate [cytosol]
   Genes: k141_130_12 or k141_130_59
   MetaNetX MNXR102306

141. Phosphatidate transport via ABC system (n-C16:0, periplasm) (PA160abcpp)
   ATP [cytosol] + H2O [cytosol] + 1,2-dihexadecanoyl-sn-glycerol 3-phosphate [cytosol] => ADP [cytosol] + H+ [cytosol] + 1,2-dihexadecanoyl-sn-glycerol 3-phosphate [periplasm] + Phosphate [cytosol]
   Genes: k141_130_12 or k141_130_59 or k141_152_29
   MetaNetX MNXR102307

142. Phosphatidate transport via ABC system (n-C16:1, periplasm) (PA161abcpp)
   ATP [cytosol] + H2O [cytosol] + 1,2-dihexadec-9-enoyl-sn-glycerol 3-phosphate [cytosol] => ADP [cytosol] + H+ [cytosol] + 1,2-dihexadec-9-enoyl-sn-glycerol 3-phosphate [periplasm] + Phosphate [cytosol]
   Genes: k141_130_12 or k141_130_59 or k141_152_29
   MetaNetX MNXR102308

143. Phosphatidate transport via ABC system (n-C18:0, periplasm) (PA180abcpp)
   ATP [cytosol] + H2O [cytosol] + 1,2-dioctadecanoyl-sn-glycerol 3-phosphate [cytosol] => ADP [cytosol] + H+ [cytosol] + 1,2-dioctadecanoyl-sn-glycerol 3-phosphate [periplasm] + Phosphate [cytosol]
   Genes: k141_130_12 or k141_130_59 or k141_152_29
   MetaNetX MNXR102309

144. Phosphatidate transport via ABC system (n-C18:1, periplasm) (PA181abcpp)
   ATP [cytosol] + H2O [cytosol] + 1,2-dioctadec-11-enoyl-sn-glycerol 3-phosphate [cytosol] => ADP [cytosol] + H+ [cytosol] + 1,2-dioctadec-11-enoyl-sn-glycerol 3-phosphate [periplasm] + Phosphate [cytosol]
   Genes: k141_130_12 or k141_130_59 or k141_152_29
   MetaNetX MNXR102310

145. Phosphatidylethanolamine transport via ABC system (n-C12:0, periplasm) (PE120abcpp)
   ATP [cytosol] + H2O [cytosol] + Phosphatidylethanolamine (didodecanoyl, n-C12:0) [cytosol] => ADP [cytosol] + H+ [cytosol] + Phosphatidylethanolamine (didodecanoyl, n-C12:0) [periplasm] + Phosphate [cytosol]
   Genes: k141_130_12 or k141_130_59 or k141_152_29
   MetaNetX MNXR102441

146. Phosphatidylethanolamine transport via ABC system (n-C14:1, periplasm) (PE141abcpp)
   ATP [cytosol] + H2O [cytosol] + Phosphatidylethanolamine (ditetradec-7-enoyl, n-C14:1) [cytosol] => ADP [cytosol] + H+ [cytosol] + Phosphatidylethanolamine (ditetradec-7-enoyl, n-C14:1) [periplasm] + Phosphate [cytosol]
   Genes: k141_130_12 or k141_130_59 or k141_152_29
   MetaNetX MNXR102443

147. Phosphatidylethanolamine transport via ABC system (n-C16:0, periplasm) (PE160abcpp)
   ATP [cytosol] + H2O [cytosol] + Phosphatidylethanolamine (dihexadecanoyl, n-C16:0) [cytosol] => ADP [cytosol] + H+ [cytosol] + Phosphatidylethanolamine (dihexadecanoyl, n-C16:0) [periplasm] + Phosphate [cytosol]
   Genes: k141_130_12 or k141_130_59 or k141_152_29
   MetaNetX MNXR102444

148. Phosphatidylethanolamine transport via ABC system (n-C16:1, periplasm) (PE161abcpp)
   ATP [cytosol] + H2O [cytosol] + Phosphatidylethanolamine (dihexadec-9enoyl, n-C16:1) [cytosol] => ADP [cytosol] + H+ [cytosol] + Phosphatidylethanolamine (dihexadec-9enoyl, n-C16:1) [periplasm] + Phosphate [cytosol]
   Genes: k141_130_12 or k141_130_59 or k141_152_29
   MetaNetX MNXR102445

149. Phosphatidylethanolamine transport via ABC system (n-C18:0, periplasm) (PE180abcpp)
   ATP [cytosol] + H2O [cytosol] + Phosphatidylethanolamine (dioctadecanoyl, n-C18:0) [cytosol] => ADP [cytosol] + H+ [cytosol] + Phosphatidylethanolamine (dioctadecanoyl, n-C18:0) [periplasm] + Phosphate [cytosol]
   Genes: k141_130_12 or k141_130_59 or k141_152_29
   MetaNetX MNXR102450

150. Phosphatidylethanolamine transport via ABC system (n-C18:1, periplasm) (PE181abcpp)
   ATP [cytosol] + H2O [cytosol] + Phosphatidylethanolamine (dioctadec-11-enoyl, n-C18:1) [cytosol] => ADP [cytosol] + H+ [cytosol] + Phosphatidylethanolamine (dioctadec-11-enoyl, n-C18:1) [periplasm] + Phosphate [cytosol]
   Genes: k141_130_12 or k141_130_59 or k141_152_29
   MetaNetX MNXR102459

151. Phosphatidylglycerol transport via ABC system (n-C12:0, periplasm) (PG120abcpp)
   ATP [cytosol] + H2O [cytosol] + Phosphatidylglycerol (didodecanoyl, n-C12:0) [cytosol] => ADP [cytosol] + H+ [cytosol] + Phosphatidylglycerol (didodecanoyl, n-C12:0) [periplasm] + Phosphate [cytosol]
   Genes: k141_130_12 or k141_130_59 or k141_152_29
   MetaNetX MNXR102516

152. Phosphatidylglycerol transport via ABC system (n-C14:0, periplasm) (PG140abcpp)
   ATP [cytosol] + H2O [cytosol] + Phosphatidylglycerol (ditetradecanoyl, n-C14:0) [cytosol] => ADP [cytosol] + H+ [cytosol] + Phosphatidylglycerol (ditetradecanoyl, n-C14:0) [periplasm] + Phosphate [cytosol]
   Genes: k141_130_12 or k141_130_59 or k141_152_29
   MetaNetX MNXR102517

153. Phosphatidylglycerol transport via ABC system (n-C14:1, periplasm) (PG141abcpp)
   ATP [cytosol] + H2O [cytosol] + Phosphatidylglycerol (ditetradec-7-enoyl, n-C14:1) [cytosol] => ADP [cytosol] + H+ [cytosol] + Phosphatidylglycerol (ditetradec-7-enoyl, n-C14:1) [periplasm] + Phosphate [cytosol]
   Genes: k141_130_12 or k141_130_59 or k141_152_29
   MetaNetX MNXR102518

154. Phosphatidylglycerol transport via ABC system (n-C16:0, periplasm) (PG160abcpp)
   ATP [cytosol] + H2O [cytosol] + Phosphatidylglycerol (dihexadecanoyl, n-C16:0) [cytosol] => ADP [cytosol] + H+ [cytosol] + Phosphatidylglycerol (dihexadecanoyl, n-C16:0) [periplasm] + Phosphate [cytosol]
   Genes: k141_130_12 or k141_130_59 or k141_152_29
   MetaNetX MNXR102519

155. Phosphatidylglycerol transport via ABC system (n-C16:1, periplasm) (PG161abcpp)
   ATP [cytosol] + H2O [cytosol] + Phosphatidylglycerol (dihexadec-9-enoyl, n-C16:1) [cytosol] => ADP [cytosol] + H+ [cytosol] + Phosphatidylglycerol (dihexadec-9-enoyl, n-C16:1) [periplasm] + Phosphate [cytosol]
   Genes: k141_130_12 or k141_130_59 or k141_152_29
   MetaNetX MNXR102520

156. Phosphatidylglycerol transport via ABC system (n-C18:0, periplasm) (PG180abcpp)
   ATP [cytosol] + H2O [cytosol] + Phosphatidylglycerol (dioctadecanoyl, n-C18:0) [cytosol] => ADP [cytosol] + H+ [cytosol] + Phosphatidylglycerol (dioctadecanoyl, n-C18:0) [periplasm] + Phosphate [cytosol]
   Genes: k141_130_12 or k141_130_59 or k141_152_29
   MetaNetX MNXR102521

157. Phosphatidylglycerol transport via ABC system (n-C18:1, periplasm) (PG181abcpp)
   ATP [cytosol] + H2O [cytosol] + Phosphatidylglycerol (dioctadec-11-enoyl, n-C18:1) [cytosol] => ADP [cytosol] + H+ [cytosol] + Phosphatidylglycerol (dioctadec-11-enoyl, n-C18:1) [periplasm] + Phosphate [cytosol]
   Genes: k141_130_12 or k141_130_59 or k141_152_29
   MetaNetX MNXR102524

158. Phosphatidylglycerophosphate transport via ABC system (n-C12:0, periplasm) (PGP120abcpp)
   ATP [cytosol] + H2O [cytosol] + Phosphatidylglycerophosphate (didodecanoyl, n-C12:0) [cytosol] => ADP [cytosol] + H+ [cytosol] + Phosphatidylglycerophosphate (didodecanoyl, n-C12:0) [periplasm] + Phosphate [cytosol]
   Genes: k141_130_12 or k141_130_59 or k141_152_29
   MetaNetX MNXR102550

159. Phosphatidylglycerophosphate transport via ABC system (n-C14:0, periplasm) (PGP140abcpp)
   ATP [cytosol] + H2O [cytosol] + Phosphatidylglycerophosphate (ditetradecanoyl, n-C14:0) [cytosol] => ADP [cytosol] + H+ [cytosol] + Phosphatidylglycerophosphate (ditetradecanoyl, n-C14:0) [periplasm] + Phosphate [cytosol]
   Genes: k141_130_12 or k141_130_59 or k141_152_29
   MetaNetX MNXR102551

160. Phosphatidylglycerophosphate transport via ABC system (n-C14:1, periplasm) (PGP141abcpp)
   ATP [cytosol] + H2O [cytosol] + Phosphatidylglycerophosphate (ditetradec-7-enoyl, n-C14:1) [cytosol] => ADP [cytosol] + H+ [cytosol] + Phosphatidylglycerophosphate (ditetradec-7-enoyl, n-C14:1) [periplasm] + Phosphate [cytosol]
   Genes: k141_130_12 or k141_130_59 or k141_152_29
   MetaNetX MNXR102552

161. Phosphatidylglycerophosphate transport via ABC system (n-C16:0, periplasm) (PGP160abcpp)
   ATP [cytosol] + H2O [cytosol] + Phosphatidylglycerophosphate (dihexadecanoyl, n-C16:0) [cytosol] => ADP [cytosol] + H+ [cytosol] + Phosphatidylglycerophosphate (dihexadecanoyl, n-C16:0) [periplasm] + Phosphate [cytosol]
   Genes: k141_130_12 or k141_130_59 or k141_152_29
   MetaNetX MNXR102553

162. Phosphatidylglycerophosphate transport via ABC system (n-C16:1, periplasm) (PGP161abcpp)
   ATP [cytosol] + H2O [cytosol] + Phosphatidylglycerophosphate (dihexadec-9-enoyl, n-C16:1) [cytosol] => ADP [cytosol] + H+ [cytosol] + Phosphatidylglycerophosphate (dihexadec-9-enoyl, n-C16:1) [periplasm] + Phosphate [cytosol]
   Genes: k141_130_12 or k141_130_59 or k141_152_29
   MetaNetX MNXR102554

163. Phosphatidylglycerophosphate transport via ABC system (n-C18:0, periplasm) (PGP180abcpp)
   ATP [cytosol] + H2O [cytosol] + Phosphatidylglycerophosphate (dioctadecanoyl, n-C18:0) [cytosol] => ADP [cytosol] + H+ [cytosol] + Phosphatidylglycerophosphate (dioctadecanoyl, n-C18:0) [periplasm] + Phosphate [cytosol]
   Genes: k141_130_12 or k141_130_59 or k141_152_29
   MetaNetX MNXR102555

164. Phosphatidylglycerophosphate transport via ABC system (n-C18:1, periplasm) (PGP181abcpp)
   ATP [cytosol] + H2O [cytosol] + Phosphatidylglycerophosphate (dioctadec-11-enoyl, n-C18:1) [cytosol] => ADP [cytosol] + H+ [cytosol] + Phosphatidylglycerophosphate (dioctadec-11-enoyl, n-C18:1) [periplasm] + Phosphate [cytosol]
   Genes: k141_130_12 or k141_130_59 or k141_152_29
   MetaNetX MNXR102558

165. L-phenylalanine reversible transport via proton symport (periplasm) (PHEt2rpp)
   H+ [periplasm] + L-Phenylalanine [periplasm] => H+ [cytosol] + L-Phenylalanine [cytosol]
   Genes: k141_0_11 or k141_55_11 or k141_75_38 or k141_82_5
   Rhea 28923, 28924; MetaNetX MNXR102635

166. Inorganic diphosphatase (one proton translocation) (periplasm) (PPA_1pp), EC 3.6.1.1
   H2O [cytosol] + Diphosphate [cytosol] => H+ [periplasm] + 2 Phosphate [cytosol]
   Genes: k141_124_12
   Rhea 24576, 24577; KEGG R00004; MetaNetX MNXR100808

167. Na+/Propionate symporter (periplasm) (PPAt4pp)
   Sodium [periplasm] + Propionate (n-C3:0) [periplasm] => Sodium [cytosol] + Propionate (n-C3:0) [cytosol]
   Genes: k141_112_16
   MetaNetX MNXR103093

168. Propanol transport in via proton symport (periplasm) (PPOHt2pp)
   H+ [periplasm] + 1-Propanol [periplasm] => H+ [cytosol] + 1-Propanol [cytosol]
   MetaNetX MNXR103124

169. L-Prolinylglycine (Pro-Gly) transport via ABC system (periplasm) (PROGLYabcpp)
   ATP [cytosol] + H2O [cytosol] + L-Prolinylglycine [periplasm] => ADP [cytosol] + H+ [cytosol] + Phosphate [cytosol] + L-Prolinylglycine [cytosol]
   Genes: (k141_0_17 and k141_0_18 and k141_0_19 and k141_73_97) or (k141_0_19 and k141_0_20 and k141_73_96 and k141_73_97) or (k141_0_19 and k141_73_96 and k141_73_97 and k141_73_98) or (k141_0_17 and k141_0_18 and k141_0_19 and k141_73_97 and k141_73_98) or (k141_0_18 and k141_0_19 and k141_0_20 and k141_73_96 and k141_73_97)
   MetaNetX MNXR103190

170. L-proline transport via ABC system (periplasm) (PROabcpp)
   ATP [cytosol] + H2O [cytosol] + L-Proline [periplasm] => ADP [cytosol] + H+ [cytosol] + Phosphate [cytosol] + L-Proline [cytosol]
   Genes: k141_192_37 or (k141_139_32 and k141_199_34) or (k141_122_117 and k141_17_37 and k141_17_39) or (k141_131_26 and k141_131_27 and k141_139_32) or (k141_131_26 and k141_139_31 and k141_139_32) or (k141_124_5 and k141_168_10 and k141_39_35 and k141_39_36)
   Rhea 29815, 29816; MetaNetX MNXR103210

171. L-proline reversible transport via proton symport (periplasm) (PROt2rpp)
   H+ [periplasm] + L-Proline [periplasm] => H+ [cytosol] + L-Proline [cytosol]
   Genes: k141_0_11 or k141_159_68
   Rhea 28963, 28964; MetaNetX MNXR103211

172. Na+/Proline-L symporter (periplasm) (PROt4pp)
   Sodium [periplasm] + L-Proline [periplasm] => Sodium [cytosol] + L-Proline [cytosol]
   Genes: k141_112_16
   Rhea 28967, 28968; MetaNetX MNXR103197

173. Putrescine transport via ABC system (periplasm) (PTRCabcpp), EC 3.6.3.31
   ATP [cytosol] + H2O [cytosol] + Putrescine [periplasm] => ADP [cytosol] + H+ [cytosol] + Phosphate [cytosol] + Putrescine [cytosol]
   Genes: k141_17_18 or k141_181_69 or k141_192_65 or (k141_152_23 and k141_181_70) or (k141_17_17 and k141_17_18) or (k141_181_69 and k141_181_70) or (k141_181_70 and k141_34_64)
   Rhea 29995, 29996; MetaNetX MNXR103338

174. Putrescine transport in via proton symport (PTRCt2pp)
   H+ [periplasm] + Putrescine [periplasm] => H+ [cytosol] + Putrescine [cytosol]
   Genes: k141_113_3
   Rhea 28891, 28892; MetaNetX MNXR103340

175. P methyltoluene passive diffusion (P_XYLtpp)
   P-methyltoluene [periplasm] => P-methyltoluene [cytosol]
   MetaNetX MNXR103388

176. R 3 Hydroxy acid transport diffusion C101   periplasm (RHA101tpp)
   3 Hydroxy 4Z decenic acid [periplasm] <=> 3 Hydroxy 4Z decenic acid [cytosol]

177. D-ribose transport via ABC system (periplasm) (RIBabcpp), EC 3.6.3.17
   ATP [cytosol] + H2O [cytosol] + D-Ribose [periplasm] => ADP [cytosol] + H+ [cytosol] + Phosphate [cytosol] + D-Ribose [cytosol]
   Genes: k141_73_69 or (k141_109_133 and k141_150_23) or (k141_109_133 and k141_73_69) or (k141_109_132 and k141_109_133 and k141_73_69) or (k141_109_133 and k141_140_24 and k141_73_69) or (k141_200_5 and k141_200_6 and k141_200_7) or (k141_200_5 and k141_200_7 and k141_200_8) or (k141_200_5 and k141_200_6 and k141_200_7 and k141_200_8)
   Rhea 29903, 29904; MetaNetX MNXR104034

178. Salmochelin S4 transport via ABC system periplasm (SALCHS4abcpp)
   ATP [cytosol] + H2O [cytosol] + Salmochelin-S4 [cytosol] => ADP [cytosol] + H+ [cytosol] + Phosphate [cytosol] + Salmochelin-S4 [periplasm]
   Genes: k141_130_12
   MetaNetX MNXR104260

179. Sulfite transport via ABC system (periplasm) (SO3abcpp)
   ATP [cytosol] + H2O [cytosol] + Sulfite [periplasm] => ADP [cytosol] + H+ [cytosol] + Phosphate [cytosol] + Sulfite [cytosol]
   Genes: k141_17_14 and k141_17_16 and k141_17_17 and k141_17_18
   MetaNetX MNXR104458

180. Spermidine transport via ABC system (periplasm) (SPMDabcpp), EC 3.6.3.31
   ATP [cytosol] + H2O [cytosol] + Spermidine [periplasm] => ADP [cytosol] + H+ [cytosol] + Phosphate [cytosol] + Spermidine [cytosol]
   Genes: k141_192_65 or (k141_17_17 and k141_17_18) or (k141_181_69 and k141_181_70)
   Rhea 29999, 30000; MetaNetX MNXR104494

181. Succinate transport via diffusion in (periplasm) (SUCCt1pp)
   Succinate [periplasm] <=> Succinate [cytosol]
   Genes: k141_73_4

182. Succinate transport via proton symport (2 H) (periplasm) (SUCCt2_2pp)
   2 H+ [periplasm] + Succinate [periplasm] => 2 H+ [cytosol] + Succinate [cytosol]
   Genes: k141_148_1
   Rhea 29303, 29304; MetaNetX MNXR104620

183. Sucrose transport via PEP:Pyr  (periplasm) (SUCptspp)
   Phosphoenolpyruvate [cytosol] + Sucrose [periplasm] => Pyruvate [cytosol] + Sucrose 6-phosphate [cytosol]
   Genes: k141_73_31 or (k141_181_93 and k141_57_56) or (k141_181_93 and k141_57_56 and k141_6_34)
   MetaNetX MNXR104643

184. Thiocyanate transport via diffusion  periplasm to periplasm (TCYNTtpp)
   Thiocyanate [periplasm] <=> Thiocyanate [cytosol]
   Genes: none (spontaneous)

185. L-threonine transport via ABC system (periplasm) (THRabcpp)
   ATP [cytosol] + H2O [cytosol] + L-Threonine [periplasm] => ADP [cytosol] + H+ [cytosol] + Phosphate [cytosol] + L-Threonine [cytosol]
   Genes: (k141_124_5 and k141_124_7 and k141_168_10 and k141_39_35) or (k141_124_5 and k141_124_7 and k141_39_35 and k141_39_37) or (k141_124_5 and k141_168_10 and k141_168_9 and k141_39_35) or (k141_124_4 and k141_124_5 and k141_124_7 and k141_39_35 and k141_39_37)
   MetaNetX MNXR104849

186. Trinitrotoluene transport via diffusion  periplasm to cytosol  irreversible (TNTtpp)
   2 4 6 Trinitrotoluene [periplasm] => 2 4 6 Trinitrotoluene [cytosol]

187. Toluene transport in via proton symport (TOLt2pp)
   H+ [periplasm] + Toluene [periplasm] => H+ [cytosol] + Toluene [cytosol]
   MetaNetX MNXR104916

188. Trehalose transport via PEP:Pyr PTS (periplasm) (TREptspp), EC 2.7.1.69
   Phosphoenolpyruvate [cytosol] + Trehalose [periplasm] => Pyruvate [cytosol] + Alpha,alpha'-Trehalose 6-phosphate [cytosol]
   Genes: k141_133_19 or (k141_181_93 and k141_35_9) or (k141_181_93 and k141_57_56) or (k141_181_93 and k141_35_9 and k141_57_56)
   MetaNetX MNXR104931

189. L-tryptophan reversible transport via proton symport (periplasm) (TRPt2rpp)
   H+ [periplasm] + L-Tryptophan [periplasm] => H+ [cytosol] + L-Tryptophan [cytosol]
   Genes: k141_0_11 or k141_55_11
   Rhea 28879, 28880; MetaNetX MNXR104950

190. Tetracycline transport (TTRCYCt2pp)
   H+ [periplasm] + Tetracycline [periplasm] => H+ [cytosol] + Tetracycline [cytosol]

191. L-tyrosine reversible transport via proton symport (periplasm) (TYRt2rpp)
   H+ [periplasm] + L-Tyrosine [periplasm] => H+ [cytosol] + L-Tyrosine [cytosol]
   Genes: k141_0_11 or k141_55_11 or k141_75_38 or k141_82_5
   Rhea 28875, 28876; MetaNetX MNXR105003

192. Uric acid transporter (URATEtpp)
   H+ [periplasm] + Urate [periplasm] => H+ [cytosol] + Urate [cytosol]
   Genes: k141_192_50

193. Uracil transport in via proton symport (periplasm) (URAt2pp)
   H+ [periplasm] + Uracil [periplasm] => H+ [cytosol] + Uracil [cytosol]
   Genes: k141_192_50 or k141_204_152 or k141_86_38
   Rhea 29239, 29240; MetaNetX MNXR105148

194. Urea transport via facilitate diffusion (periplasm) (UREAtpp)
   Urea [periplasm] <=> Urea [cytosol]
   Genes: k141_75_24
   Rhea 32799, 32800; MetaNetX MNXR105156

195. Xanthine transport in via proton symport (periplasm) (XANt2pp)
   H+ [periplasm] + Xanthine [periplasm] => H+ [cytosol] + Xanthine [cytosol]
   Genes: k141_192_50 or k141_204_152 or k141_86_38
   Rhea 29663, 29664; MetaNetX MNXR105227

196. Xanthine reversible transport (periplasm) (XANtpp)
   Xanthine [periplasm] <=> Xanthine [cytosol]
   MetaNetX MNXR105226

197. D-xylose transport via ABC system (periplasm) (XYLabcpp)
   ATP [cytosol] + H2O [cytosol] + D-Xylose [periplasm] => ADP [cytosol] + H+ [cytosol] + Phosphate [cytosol] + D-Xylose [cytosol]
   Genes: k141_247_5 and k141_247_6 and k141_247_7
   Rhea 29899, 29900; MetaNetX MNXR105268

198. D-xylose transport in via proton symport (periplasm) (XYLt2pp)
   H+ [periplasm] + D-Xylose [periplasm] => H+ [cytosol] + D-Xylose [cytosol]
   Genes: k141_182_28 or k141_226_101
   Rhea 28959, 28960; MetaNetX MNXR105271

199. Autoinducer-2 ABC transporter (AI2abcpp)
   ATP [cytosol] + H2O [cytosol] + (2R,4S)-2-methyl-2,3,3,4-tetrahydroxytetrahydrofuran [periplasm] => ADP [cytosol] + H+ [cytosol] + (2R,4S)-2-methyl-2,3,3,4-tetrahydroxytetrahydrofuran [cytosol] + Phosphate [cytosol]
   Genes: k141_73_70

200. Quorum signal AI-2 exporter (AI2tpp)
   (2R,4S)-2-methyl-2,3,3,4-tetrahydroxytetrahydrofuran [cytosol] => (2R,4S)-2-methyl-2,3,3,4-tetrahydroxytetrahydrofuran [periplasm]
   Genes: k141_202_60

201. Arsenate reversible transport via symport (periplasm) (ASO4rt2rpp)
   Arsenate [periplasm] + H+ [periplasm] => Arsenate [cytosol] + H+ [cytosol]
   Genes: k141_168_19
   MetaNetX MNXR96074

202. Arsenate transporter via sodium antiport (periplasm) (ASO4t4pp)
   Arsenate [cytosol] + Sodium [periplasm] => Arsenate [periplasm] + Sodium [cytosol]
   Genes: k141_130_30
   MetaNetX MNXR96075

203. Cadmium (Cd+2) transport out via proton antiport (periplasm) (CD2t4pp)
   Cadmium [cytosol] + H+ [periplasm] + Potassium [periplasm] => Cadmium [periplasm] + H+ [cytosol] + Potassium [cytosol]
   Genes: k141_87_3
   MetaNetX MNXR96498

204. Ammonium transport out via K+ antiport (periplasm) (NH4t4pp)
   Potassium [cytosol] + Ammonium [periplasm] => Potassium [periplasm] + Ammonium [cytosol]
   Genes: k141_112_21
   MetaNetX MNXR101952

205. Cobalt transport out via proton antiporter (periplasm) (COBALTt4pp)
   Co2+ [cytosol] + H+ [periplasm] + Potassium [periplasm] => Co2+ [periplasm] + H+ [cytosol] + Potassium [cytosol]
   Genes: k141_87_3
   MetaNetX MNXR96822

206. Iron(II) transport out via antiport (periplasm) (FE2t4pp)
   Fe2+ [cytosol] + H+ [periplasm] + Potassium [periplasm] => Fe2+ [periplasm] + H+ [cytosol] + Potassium [cytosol]
   Genes: k141_87_3
   MetaNetX MNXR99507

207. Iron (II) transport via ABC system (GTP) (periplasm) (FE2Gabcpp)
   Fe2+ [periplasm] + GTP [cytosol] + H2O [cytosol] => Fe2+ [cytosol] + GDP [cytosol] + H+ [cytosol] + Phosphate [cytosol]
   Genes: k141_43_58
   MetaNetX MNXR99502

208. H+/K+ gastric/non-gastric P-ATPase and ABC ATPase (periplasm) (HKtpp), EC 3.6.3.10, 3.6.3.12
   ATP [cytosol] + H2O [cytosol] + Potassium [periplasm] => ADP [cytosol] + H+ [periplasm] + Potassium [cytosol] + Phosphate [cytosol]
   Genes: k141_37_13 and k141_37_14 and k141_37_15
   Rhea 16777, 16778; MetaNetX MNXR100657

209. Nickel transport out via antiport (periplasm) (NI2t4pp)
   H+ [periplasm] + Potassium [periplasm] + Nickel [cytosol] => H+ [cytosol] + Potassium [cytosol] + Nickel [periplasm]
   Genes: k141_87_3
   MetaNetX MNXR101957

210. Zinc transport out via antiport (periplasm) (ZN2t4pp)
   H+ [periplasm] + Potassium [periplasm] + Zinc [cytosol] => H+ [cytosol] + Potassium [cytosol] + Zinc [periplasm]
   Genes: k141_87_3
   MetaNetX MNXR105279

211. D-carnitine transport via ABC system (periplasm) (CRNDabcpp)
   ATP [cytosol] + D-Carnitine [periplasm] + H2O [cytosol] => ADP [cytosol] + D-Carnitine [cytosol] + H+ [cytosol] + Phosphate [cytosol]
   Genes: k141_139_32 and k141_199_34
   MetaNetX MNXR96902

212. L-carnitine/D-carnitine antiporter (periplasm) (CRNt8pp)
   D-Carnitine [cytosol] + L-Carnitine [periplasm] => D-Carnitine [periplasm] + L-Carnitine [cytosol]
   MetaNetX MNXR96909

213. Chromate transport via ABC system (periplasm) (CRO4abcpp)
   ATP [cytosol] + Chromate [periplasm] + H2O [cytosol] => ADP [cytosol] + Chromate [cytosol] + H+ [cytosol] + Phosphate [cytosol]
   Genes: k141_17_14 and k141_17_16 and k141_17_17 and k141_17_18
   MetaNetX MNXR96912

214. Chromate transport out via proton antiport (cytoplasm to periplasm) (CRO4t3pp)
   Chromate [cytosol] + H+ [periplasm] => Chromate [periplasm] + H+ [cytosol]
   MetaNetX MNXR96913

215. L-cysteine export via ABC system (cytoplasm to periplasm) (CYSabc2pp), EC 3.6.3.21
   ATP [cytosol] + L-Cysteine [cytosol] + H2O [cytosol] => ADP [cytosol] + L-Cysteine [periplasm] + H+ [cytosol] + Phosphate [cytosol]
   Genes: k141_42_16 or (k141_42_16 and k141_42_17)
   Rhea 29783, 29784; MetaNetX MNXR97026

216. L-cysteine uptake via ABC system (periplasm) (CYSabcpp), EC 3.6.3.21
   ATP [cytosol] + L-Cysteine [periplasm] + H2O [cytosol] => ADP [cytosol] + L-Cysteine [cytosol] + H+ [cytosol] + Phosphate [cytosol]
   Genes: (k141_113_5 and k141_122_117 and k141_152_37) or (k141_122_117 and k141_122_118 and k141_17_38)
   Rhea 29783, 29784; MetaNetX MNXR97025

217. L-cysteine export via facilitated transport (CYStpp)
   L-Cysteine [cytosol] => L-Cysteine [periplasm]
   Genes: k141_116_32
   Rhea 29655, 29656; MetaNetX MNXR97029

218. D-arabinose transport via ABC system (periplasm) (DARBabcpp)
   D Arabinose [periplasm] + ATP [cytosol] + H2O [cytosol] => ADP [cytosol] + D Arabinose [cytosol] + H+ [cytosol] + Phosphate [cytosol]
   Genes: k141_109_133 and k141_73_69
   MetaNetX MNXR95934

219. D-arabinose transport via proton antiport (periplasm) (DARBt3ipp)
   D Arabinose [cytosol] + H+ [periplasm] => D Arabinose [periplasm] + H+ [cytosol]
   MetaNetX MNXR97149

220. D-arabinose transport via proton symport (periplasm) (DARBt2rpp)
   D Arabinose [periplasm] + H+ [periplasm] => D Arabinose [cytosol] + H+ [cytosol]
   Genes: k141_182_28
   MetaNetX MNXR97148

221. Formate transport via proton symport (uptake only, periplasm) (FORt2pp)
   Formate [periplasm] + H+ [periplasm] => Formate [cytosol] + H+ [cytosol]
   Genes: k141_44_12
   MetaNetX MNXR99621

222. Formate transport via diffusion (cytoplasm to periplasm) (FORtppi)
   Formate [cytosol] => Formate [periplasm]
   Genes: k141_44_12
   Rhea 29679, 29680; MetaNetX MNXR99620

223. Glycine betaine transport via ABC system (periplasm) (GLYBabcpp)
   ATP [cytosol] + Glycine betaine [periplasm] + H2O [cytosol] => ADP [cytosol] + Glycine betaine [cytosol] + H+ [cytosol] + Phosphate [cytosol]
   Genes: k141_199_34 or (k141_131_25 and k141_139_31) or (k141_139_31 and k141_139_32) or (k141_139_32 and k141_199_34) or (k141_131_26 and k141_131_27 and k141_139_32) or (k141_131_26 and k141_139_31 and k141_139_32) or (k141_131_27 and k141_139_31 and k141_139_32)
   Rhea 32783, 32784; MetaNetX MNXR100314

224. Glycine betaine transport via proton antiport (periplasm) (GLYBt3pp)
   Glycine betaine [cytosol] + H+ [periplasm] => Glycine betaine [periplasm] + H+ [cytosol]

225. Glycine transport in via proton symport (periplasm) (GLYt2pp)
   Glycine [periplasm] + H+ [periplasm] => Glycine [cytosol] + H+ [cytosol]
   Genes: k141_0_11 or k141_55_11
   Rhea 28899, 28900; MetaNetX MNXR100368

226. Glycine transport via facillitated diffusion (GLYtpp)
   Glycine [cytosol] <=> Glycine [periplasm]
   Genes: k141_75_24

227. Glutathione export via ABC system (cytoplasm to periplasm) (GTHRDabc2pp)
   ATP [cytosol] + Reduced glutathione [cytosol] + H2O [cytosol] => ADP [cytosol] + Reduced glutathione [periplasm] + H+ [cytosol] + Phosphate [cytosol]
   Genes: k141_130_59 or k141_42_16 or (k141_42_16 and k141_42_17)
   Rhea 29787, 29788; MetaNetX MNXR100447

228. Reduced glutathione via ABC system (periplasm) (GTHRDabcpp)
   ATP [cytosol] + Reduced glutathione [periplasm] + H2O [cytosol] => ADP [cytosol] + Reduced glutathione [cytosol] + H+ [cytosol] + Phosphate [cytosol]
   Genes: (k141_0_18 and k141_73_94 and k141_73_97) or (k141_0_16 and k141_0_18 and k141_73_94 and k141_73_98) or (k141_0_18 and k141_73_94 and k141_73_97 and k141_73_98) or (k141_73_94 and k141_73_95 and k141_73_97 and k141_73_98)
   Rhea 29787, 29788; MetaNetX MNXR100448

229. L-isoleucine transport via ABC system (periplasm) (ILEabcpp)
   ATP [cytosol] + H2O [cytosol] + L-Isoleucine [periplasm] => ADP [cytosol] + H+ [cytosol] + L-Isoleucine [cytosol] + Phosphate [cytosol]
   Genes: (k141_122_117 and k141_17_37 and k141_17_39) or (k141_124_5 and k141_124_7 and k141_168_10 and k141_39_35) or (k141_124_5 and k141_124_7 and k141_39_35 and k141_39_37) or (k141_124_5 and k141_168_10 and k141_168_9 and k141_39_35) or (k141_124_4 and k141_124_5 and k141_124_7 and k141_39_35 and k141_39_37) or (k141_124_4 and k141_39_34 and k141_39_35 and k141_39_36 and k141_39_37)
   Rhea 29819, 29820; MetaNetX MNXR100821

230. L-isoleucine transport out via proton antiport (periplasm) (ILEt3pp)
   H+ [periplasm] + L-Isoleucine [cytosol] => H+ [cytosol] + L-Isoleucine [periplasm]
   Genes: k141_80_4

231. L-isoleucine reversible transport via proton symport (periplasm) (ILEt2rpp)
   H+ [periplasm] + L-Isoleucine [periplasm] => H+ [cytosol] + L-Isoleucine [cytosol]
   Genes: k141_108_15
   MetaNetX MNXR100822

232. L-leucine transport via ABC system (periplasm) (LEUabcpp)
   ATP [cytosol] + H2O [cytosol] + L-Leucine [periplasm] => ADP [cytosol] + H+ [cytosol] + L-Leucine [cytosol] + Phosphate [cytosol]
   Genes: (k141_122_117 and k141_17_37 and k141_17_39) or (k141_124_5 and k141_124_7 and k141_168_10 and k141_39_35) or (k141_124_5 and k141_124_7 and k141_39_35 and k141_39_37) or (k141_124_5 and k141_168_10 and k141_168_9 and k141_39_35) or (k141_124_5 and k141_168_10 and k141_39_35 and k141_39_36) or (k141_124_4 and k141_124_5 and k141_124_7 and k141_168_10 and k141_39_35) or (k141_124_4 and k141_124_5 and k141_124_7 and k141_39_35 and k141_39_37) or (k141_124_4 and k141_39_34 and k141_39_35 and k141_39_36 and k141_39_37)
   Rhea 29807, 29808; MetaNetX MNXR101054

233. L-leucine transport out via proton antiport (periplasm) (LEUt3pp)
   H+ [periplasm] + L-Leucine [cytosol] => H+ [cytosol] + L-Leucine [periplasm]
   Genes: k141_80_4

234. L-leucine reversible transport via proton symport (periplasm) (LEUt2rpp)
   H+ [periplasm] + L-Leucine [periplasm] => H+ [cytosol] + L-Leucine [cytosol]
   Genes: k141_108_15
   MetaNetX MNXR101055

235. L-methionine transport via ABC system (periplasm) (METabcpp)
   ATP [cytosol] + H2O [cytosol] + L-Methionine [periplasm] => ADP [cytosol] + H+ [cytosol] + L-Methionine [cytosol] + Phosphate [cytosol]
   Genes: (k141_199_34 and k141_199_35) or (k141_122_117 and k141_17_37 and k141_17_39) or (k141_199_33 and k141_199_34 and k141_199_35)
   Rhea 29779, 29780; MetaNetX MNXR101489

236. L-methionine tranport out via proton antiport (periplasm) (METt3pp)
   H+ [periplasm] + L-Methionine [cytosol] => H+ [cytosol] + L-Methionine [periplasm]
   Genes: k141_80_4

237. Protoheme transport via ABC system  periplasm to cytosol (PHEME2abcpp)
   ATP [cytosol] + H2O [cytosol] + Protoheme [periplasm] => ADP [cytosol] + H+ [cytosol] + Protoheme [cytosol] + Phosphate [cytosol]
   Genes: k141_132_34

238. Protoheme transport via ABC system (periplasm) (PHEMEabcpp), EC 3.6.3.41
   ATP [cytosol] + H2O [cytosol] + Protoheme [cytosol] => ADP [cytosol] + H+ [cytosol] + Protoheme [periplasm] + Phosphate [cytosol]
   Rhea 19261, 19262; MetaNetX MNXR102624

239. L-valine transport via ABC system (periplasm) (VALabcpp)
   ATP [cytosol] + H2O [cytosol] + L-Valine [periplasm] => ADP [cytosol] + H+ [cytosol] + Phosphate [cytosol] + L-Valine [cytosol]
   Genes: (k141_122_117 and k141_17_37 and k141_17_39) or (k141_124_5 and k141_124_7 and k141_168_10 and k141_39_35) or (k141_124_5 and k141_124_7 and k141_39_35 and k141_39_37) or (k141_124_5 and k141_168_10 and k141_168_9 and k141_39_35) or (k141_124_4 and k141_124_5 and k141_124_7 and k141_39_35 and k141_39_37) or (k141_124_4 and k141_39_34 and k141_39_35 and k141_39_36 and k141_39_37)
   Rhea 29803, 29804; MetaNetX MNXR105187

240. L-valine transport out via proton antiport (periplasm) (VALt3pp)
   H+ [periplasm] + L-Valine [cytosol] => H+ [cytosol] + L-Valine [periplasm]
   Genes: k141_80_4

241. L-valine reversible transport via proton symport (periplasm) (VALt2rpp)
   H+ [periplasm] + L-Valine [periplasm] => H+ [cytosol] + L-Valine [cytosol]
   Genes: k141_108_15
   MetaNetX MNXR105188